AGORA2 Ochrobactrum anthropi ATCC 49188: Histidine metabolism
Organism: Ochrobactrum anthropi ATCC 49188
18 reactions and 27 genes.
Reactions are grouped by the subsystem they have in other AGORA2 strains.

1. ATP phosphoribosyltransferase, EC 2.4.2.17
   ATP + 5-Phospho-alpha-D-ribose 1-diphosphate -> Diphosphate + 1-(5-Phosphoribosyl)-ATP  (cytoplasm)
   Genes: 439375.7.3170_2.peg

2. phosphoribosyl-ATP pyrophosphatase, EC 3.6.1.31
   H2O + 1-(5-Phosphoribosyl)-ATP -> H+ + Diphosphate + 1-(5-Phosphoribosyl)-AMP  (cytoplasm)
   Genes: 439375.7.878_4.peg

3. phosphoribosyl-AMP cyclohydrolase, EC 3.5.4.19
   H2O + 1-(5-Phosphoribosyl)-AMP -> 1-(5-Phosphoribosyl)-5-[(5-phosphoribosylamino)methylideneamino]imidazole-4-carboxamide  (cytoplasm)
   Genes: 439375.7.2267_5.peg

4. 1-(5-phosphoribosyl)-5-[(5-phosphoribosylamino)methylideneamino)imidazole-4-carboxamide isomerase, EC 5.3.1.16
   1-(5-Phosphoribosyl)-5-[(5-phosphoribosylamino)methylideneamino]imidazole-4-carboxamide <-> 5-[(5-phospho-1-deoxyribulos-1-ylamino)methylideneamino]-1-(5-phosphoribosyl)imidazole-4-carboxamide  (cytoplasm)
   Genes: 439375.7.880_6.peg

5. Imidazole-glycerol-3-phosphate synthase, EC 2.4.2.-
   L-glutamine + 5-[(5-phospho-1-deoxyribulos-1-ylamino)methylideneamino]-1-(5-phosphoribosyl)imidazole-4-carboxamide -> 5-Amino-1-(5-Phospho-D-ribosyl)imidazole-4-carboxamide + D-erythro-1-(Imidazol-4-yl)glycerol 3-phosphate + L-glutamate + H+  (cytoplasm)
   Genes: 439375.7.881_7.peg

6. imidazoleglycerol-phosphate dehydratase, EC 4.2.1.19
   D-erythro-1-(Imidazol-4-yl)glycerol 3-phosphate -> H2O + 3-(Imidazol-4-yl)-2-oxopropyl phosphate  (cytoplasm)
   Genes: 439375.7.883_8.peg

7. Histidinol-phosphate aminotransferase (EC 2.6.1.9)
   2-Oxoglutarate + L-Histidinol phosphate <-> L-glutamate + 3-(Imidazol-4-yl)-2-oxopropyl phosphate  (cytoplasm)
   Genes: 439375.7.1041_9.peg or 439375.7.2792_9.peg

8. Nforglu[c] amidohydrolase, EC 3.5.1.68
   H2O + N-Formyl-L-glutamate <-> Formate + L-glutamate  (cytoplasm)
   Genes: g.1468.peg.3633 or g.1468.peg.474

9. histidinol-phosphatase, EC 3.1.3.15
   H2O + L-Histidinol phosphate -> L-Histidinol + phosphate  (cytoplasm)
   Genes: 439375.7.4457_12.peg

10. histidinol dehydrogenase, EC 1.1.1.23
   H2O + L-Histidinol + 2 NAD+ -> 3 H+ + L-histidine + 2 NADH  (cytoplasm)
   Genes: 439375.7.348_15.peg or 439375.7.3741_15.peg

11. Histidase, EC 4.3.1.3
   L-histidine -> Ammonium + Urocanate  (cytoplasm)
   Genes: g.1468.peg.335

12. Urocanase, EC 4.2.1.49
   H2O + Urocanate -> 4-Imidazolone-5-propanoate  (cytoplasm)
   Genes: g.1468.peg.0

13. Imidazolonepropionase, EC 3.5.2.7
   4-Imidazolone-5-propanoate + H2O -> N-Formimidoyl-L-glutamate + H+  (cytoplasm)
   Genes: g.1468.peg.916 or g.1468.peg.947

14. formimidoylglutamase, EC 3.5.3.8
   N-Formimidoyl-L-glutamate + H2O + H+ -> Formamide + L-glutamate  (cytoplasm)
   Genes: g.1468.peg.81

15. N-Formimino-L-glutamate iminohydrolase, EC 3.5.3.8
   N-Formimidoyl-L-glutamate + H2O + H+ <-> N-Formyl-L-glutamate + Ammonium  (cytoplasm)
   Genes: g.1468.peg.112

16. L-histidinol:NAD+ oxidoreductase
   L-Histidinol + NAD+ <-> H+ + L-Histidinal + NADH  (cytoplasm)
   Genes: g.1468.peg.2314 or g.1468.peg.3327 or g.1468.peg.3327 or g.1468.peg.2314

17. L-histidinal:NAD+ oxidoreductase
   H2O + L-Histidinal + NAD+ -> 2 H+ + L-histidine + NADH  (cytoplasm)
   Genes: g.1468.peg.3327 or g.1468.peg.2314 or g.1468.peg.3327 or g.1468.peg.2314

18. Imidazole Acetaldeyde Dehydrogenase, EC 1.2.1.3
   H2O + imidazole-4-acetaldehyde + NAD+ -> 2 H+ + imidazol-4-ylacetate + NADH  (cytoplasm)
   Genes: g.1468.peg.683 or g.1468.peg.563 or g.1468.peg.2391 or g.1468.peg.4475 or g.1468.peg.2499 or g.1468.peg.2430